One subsystem of 199.901 (emmamglass/PATHGENN), a genome-scale metabolic model of Campylobacter concisus: 6 reactions and 1 gene.
The model file names no subsystems; reactions are grouped by the subsystem or pathway that their identifiers have in BiGG, VMH, KEGG or MetaCyc, so a group may be only a fragment of its pathway.
Identifiers like cco:CCC13826_2194 are KEGG genes, often of other species, which seem to stand in for this genome's matching genes.

1. 2-(2'-methylthio)ethylmalate hydroxymutase, EC 5.4.4.-
   2-(2'-Methylthio)ethylmalate <-> 3-(2'-Methylthio)ethylmalate  (cytosol)
   Genes: cco:CCC13826_2194

2. 2-(3'-methylthio)heptylmalate hydroxymutase, EC 5.4.4.-
   2-(7'-Methylthio)heptylmalate <-> 3-(7'-Methylthio)heptylmalate  (cytosol)
   Genes: cco:CCC13826_2194

3. 2-(3'-methylthio)butylmalate hydroxymutase, EC 5.4.4.-
   2-(4'-Methylthio)butylmalate <-> 3-(4'-Methylthio)butylmalate  (cytosol)
   Genes: cco:CCC13826_2194

4. 2-(3'-methylthio)pentylmalate hydroxymutase, EC 5.4.4.-
   2-(5'-Methylthio)pentylmalate <-> 3-(5'-Methylthio)pentylmalate  (cytosol)
   Genes: cco:CCC13826_2194

5. 2-(3'-methylthio)hexylmalate hydroxymutase, EC 5.4.4.-
   2-(6'-Methylthio)hexylmalate <-> 3-(6'-Methylthio)hexylmalate  (cytosol)
   Genes: cco:CCC13826_2194

6. 2-(3'-methylthio)propylmalate hydroxymutase, EC 5.4.4.-
   2-(3'-Methylthio)propylmalate <-> 3-(3'-Methylthio)propylmalate  (cytosol)
   Genes: cco:CCC13826_2194

Subsystem: Glucosinolate biosynthesis